Cysteine Metabolism in an organism or community that the file does not name
Subsystem of GCF_027695885.1 (pascalaldo/bigg_models_data), a genome-scale metabolic model of an organism or community that the file does not name. It holds 5 reactions and 15 genes.
The model file names no subsystems; reactions are grouped by the subsystem or pathway that their identifiers have in BiGG, VMH, KEGG or MetaCyc, so a group may be only a fragment of its pathway.

- Cys Gly + H2O => L-Cysteine + Glycine in the cytosol. Alanyl aminopeptidase (cys-gly) (EC 3.4.11.1, 3.4.11.2, 3.4.11.23, 3.4.13.-, 3.4.13.18), encoded by CLOINNGCF_027695885_05000 or CLOINNGCF_027695885_05135 or CLOINNGCF_027695885_19155 or (CLOINNGCF_027695885_01235 and CLOINNGCF_027695885_08870).
- L-Cysteine + H2O => Hydrogen sulfide + Ammonium + Pyruvate in the cytosol. Cysteine Desulfhydrase (EC 4.4.1.1, 4.4.1.28, 4.4.1.8), encoded by CLOINNGCF_027695885_00380 or CLOINNGCF_027695885_04995 or CLOINNGCF_027695885_06590 or CLOINNGCF_027695885_09350.
- O-Acetyl-L-serine + Hydrogen sulfide => Acetate + L-Cysteine + H+ in the cytosol. Cysteine synthase (EC 2.5.1.47, 2.5.1.65), encoded by CLOINNGCF_027695885_11855 or CLOINNGCF_027695885_12035 or CLOINNGCF_027695885_13045.
- L-Cysteine <=> L-Alanine + Sulfur in the cytosol. Cysteine desulfurase, encoded by CLOINNGCF_027695885_19155.
- Acetyl-CoA + L-Serine <=> O-Acetyl-L-serine + CoA in the cytosol. Serine O-acetyltransferase (EC 2.3.1.30), encoded by CLOINNGCF_027695885_06540 or CLOINNGCF_027695885_12030 or CLOINNGCF_027695885_14490.